One subsystem of SRR9205841.asm1 (Gibbons-Lab/2021_microbiome_course_data), a genome-scale metabolic model of an organism or community that the file does not name: 11 reactions and 7 genes.
The model file names no subsystems; reactions are grouped by the subsystem or pathway that their identifiers have in BiGG, VMH, KEGG or MetaCyc, so a group may be only a fragment of its pathway.

1. TNT nitroreductase 4 Hydroxylamino 2 6 dinitrotoluene
   H+ + 2 NADPH + 2 4 6 Trinitrotoluene => 4 Hydroxylamino 2 6 dinitrotoluene + H2O + 2 NADP+  (cytosol)
   Genes: k141_10_27 or k141_467_111 or k141_517_22

2. 2 4 6 dinitrotoluene meisenheimer dihydrideTNT derived hydroxylamines condensation
   4 Hydroxylamino 2 6 dinitrotoluene + 2 4 6 trinitrotoluene Meisenheimer dihydride complex => N N bis 3 5 dinitrotolyl amine + H2O + Nitrite  (cytosol)
   Genes: none (spontaneous)

3. N N bis 3 5 dinitrotolyl  amine extrusion pump
   N N bis 3 5 dinitrotolyl amine [cytosol] + H+ [periplasm] => N N bis 3 5 dinitrotolyl amine [extracellular space] + H+ [cytosol]
   Genes: k141_209_25 and k141_209_26 and k141_483_35

4. TNT nitroreductase 4 Hydroxylamino 2 6 dinitrotoluene
   H+ + 2 NADH + 2 4 6 Trinitrotoluene => 4 Hydroxylamino 2 6 dinitrotoluene + H2O + 2 NAD+  (cytosol)
   Genes: k141_10_27 or k141_532_372

5. TNT nitroreductase 2 Hydroxylamino 4 6 dinitrotoluene
   H+ + 2 NADPH + 2 4 6 Trinitrotoluene => 2 Hydroxylamino 4 6 dinitrotoluene + H2O + 2 NADP+  (cytosol)
   Genes: k141_10_27 or k141_517_22

6. 2 4 6 dinitrotoluene meisenheimer dihydrideTNT derived hydroxylamines condensation
   2 Hydroxylamino 4 6 dinitrotoluene + 2 4 6 trinitrotoluene Meisenheimer dihydride complex => N 2 methyl 3 5 dinitrophenyl 4 methyl 3 5 dinitroaniline + H2O + Nitrite  (cytosol)
   Genes: none (spontaneous)

7. N  2 methyl 3 5 dinitrophenyl  4 methyl 3 5 dinitroaniline extrusion pump
   N 2 methyl 3 5 dinitrophenyl 4 methyl 3 5 dinitroaniline [cytosol] + H+ [periplasm] => N 2 methyl 3 5 dinitrophenyl 4 methyl 3 5 dinitroaniline [extracellular space] + H+ [cytosol]
   Genes: k141_209_25 and k141_209_26 and k141_483_35

8. TNT nitroreductase 2 Hydroxylamino 4 6 dinitrotoluene
   H+ + 2 NADH + 2 4 6 Trinitrotoluene => 2 Hydroxylamino 4 6 dinitrotoluene + H2O + 2 NAD+  (cytosol)
   Genes: k141_10_27

9. TNT nitroreductase Meisenheimer monohydride complex forming
   H+ + NADPH + 2 2 4 6 Trinitrotoluene => NADP+ + 2 2 4 6 Trinitrotoluene Meisenheimer monohydride complex  (cytosol)
   Genes: k141_517_22

10. TNT nitroreductase Meisenheimer dihydride complex forming
   H+ + NADPH + 2 2 4 6 Trinitrotoluene Meisenheimer monohydride complex => NADP+ + 2 2 4 6 trinitrotoluene Meisenheimer dihydride complex  (cytosol)
   Genes: k141_517_22

11. 2 4 6 trinitrotoluene extrusion pump
   H+ [periplasm] + 2 4 6 Trinitrotoluene [cytosol] => H+ [cytosol] + 2 4 6 Trinitrotoluene [extracellular space]
   Genes: k141_209_25 and k141_209_26 and k141_483_35

Genes: k141_209_25, k141_209_26, k141_483_35, k141_10_27, k141_467_111, k141_517_22, k141_532_372

Subsystem: Xenobiotic tolerance